SRR9220670.asm1 (Gibbons-Lab/2021_microbiome_course_data): Purine and Pyrimidine Biosynthesis
Organism: an organism or community that the file does not name
29 reactions and 28 genes.
The model file names no subsystems; reactions are grouped by the subsystem or pathway that their identifiers have in BiGG, VMH, KEGG or MetaCyc, so a group may be only a fragment of its pathway.

1. Adenylosuccinate synthase (ADSS), EC 6.3.4.4
   L-Aspartate + GTP + IMP -> N6-(1,2-Dicarboxyethyl)-AMP + GDP + 2 H+ + Phosphate  (cytosol)
   Genes: k141_4_7
   Rhea 15753, 15754; KEGG R01135; MetaNetX MNXR95495

2. Adenylsuccinate lyase (ADSL1r), EC 4.3.2.2
   N6-(1,2-Dicarboxyethyl)-AMP <-> AMP + Fumarate  (cytosol)
   Genes: k141_21_29
   Rhea 16853, 16854; KEGG R01083; MetaNetX MNXR95493

3. Adenylosuccinate lyase (ADSL2r), EC 4.3.2.2
   (S)-2-[5-Amino-1-(5-phospho-D-ribosyl)imidazole-4-carboxamido]succinate <-> 5-Amino-1-(5-Phospho-D-ribosyl)imidazole-4-carboxamide + Fumarate  (cytosol)
   Genes: k141_21_29
   Rhea 23920, 23921; KEGG R04559; MetaNetX MNXR108966

4. Phosphoribosylaminoimidazolecarboxamide formyltransferase (AICART), EC 2.1.2.3
   10-Formyltetrahydrofolate + 5-Amino-1-(5-Phospho-D-ribosyl)imidazole-4-carboxamide <-> 5-Formamido-1-(5-phospho-D-ribosyl)imidazole-4-carboxamide + 5,6,7,8-Tetrahydrofolate  (cytosol)
   Genes: k141_50_32
   Rhea 22192, 22193; KEGG R04560; MetaNetX MNXR95639

5. IMP cyclohydrolase (IMPC), EC 2.1.2.3, 3.5.4.10
   H2O + IMP <-> 5-Formamido-1-(5-phospho-D-ribosyl)imidazole-4-carboxamide  (cytosol)
   Genes: k141_50_32
   Rhea 18445, 18446; KEGG R01127; MetaNetX MNXR100783

6. Phosphoribosylglycinamide formyltransferase (GARFT), EC 2.1.2.2
   10-Formyltetrahydrofolate + N1-(5-Phospho-D-ribosyl)glycinamide <-> N2-Formyl-N1-(5-phospho-D-ribosyl)glycinamide + H+ + 5,6,7,8-Tetrahydrofolate  (cytosol)
   Genes: k141_36_7 or k141_4_6
   Rhea 15053, 15054; KEGG R04325; MetaNetX MNXR99623

7. Phosphoribosylformylglycinamidine synthase (PRFGS), EC 6.3.5.3
   ATP + N2-Formyl-N1-(5-phospho-D-ribosyl)glycinamide + L-Glutamine + H2O -> ADP + 2-(Formamido)-N1-(5-phospho-D-ribosyl)acetamidine + L-Glutamate + 2 H+ + Phosphate  (cytosol)
   Genes: k141_67_22
   Rhea 17129, 17130; MetaNetX MNXR138721

8. Phosphoribosylaminoimidazole synthase (PRAIS), EC 6.3.3.1
   ATP + 2-(Formamido)-N1-(5-phospho-D-ribosyl)acetamidine -> ADP + 5-amino-1-(5-phospho-D-ribosyl)imidazole + H+ + Phosphate  (cytosol)
   Genes: k141_36_6 or k141_4_6
   Rhea 23032, 23033; MetaNetX MNXR138720

9. Phosphoribosylaminoimidazole carboxylase (AIRC2), EC 6.3.4.18
   5-amino-1-(5-phospho-D-ribosyl)imidazole + ATP + Bicarbonate -> 5-phosphoribosyl-5-carboxyaminoimidazole + ADP + H+ + Phosphate  (cytosol)
   Genes: k141_36_1 or k141_70_18
   Rhea 19317, 19318; MetaNetX MNXR95644

10. Phosphoribosylaminoimidazole carboxylase (mutase rxn) (AIRC3), EC 5.4.99.18
   5-amino-1-(5-phospho-D-ribosyl)imidazole-4-carboxylate <-> 5-phosphoribosyl-5-carboxyaminoimidazole  (cytosol)
   Genes: k141_36_1 or k141_70_18
   Rhea 13193, 13194; KEGG R07405; MetaNetX MNXR95645

11. Fumarate dependent DHORD (DHORDfum), EC 1.3.98.1
   (S)-Dihydroorotate + Fumarate -> Orotate + Succinate  (cytosol)
   Genes: k141_29_36
   Rhea 30059, 30060; KEGG R01867; MetaNetX MNXR97425

12. Orotate phosphoribosyltransferase (ORPT), EC 2.4.2.10
   Orotidine 5'-phosphate + Diphosphate <-> Orotate + 5-Phospho-alpha-D-ribose 1-diphosphate  (cytosol)
   Genes: k141_60_3
   Rhea 10380, 10381; KEGG R01870; MetaNetX MNXR102231

13. Glutamine phosphoribosyldiphosphate amidotransferase (GLUPRT), EC 2.4.2.14
   L-Glutamine + H2O + 5-Phospho-alpha-D-ribose 1-diphosphate -> L-Glutamate + Diphosphate + 5-Phospho-beta-D-ribosylamine  (cytosol)
   Genes: k141_36_5
   Rhea 14905, 14906; KEGG R01072; MetaNetX MNXR100287

14. Phosphoribosylglycinamide synthase (PRAGSr), EC 6.3.4.13
   ATP + Glycine + 5-Phospho-beta-D-ribosylamine <-> ADP + N1-(5-Phospho-D-ribosyl)glycinamide + H+ + Phosphate  (cytosol)
   Genes: k141_4_6
   KEGG R04144; MetaNetX MNXR103139

15. GAR transformylase-T (GART), EC 2.1.2.-
   ATP + Formate + N1-(5-Phospho-D-ribosyl)glycinamide -> ADP + N2-Formyl-N1-(5-phospho-D-ribosyl)glycinamide + H+ + Phosphate  (cytosol)
   Genes: k141_36_7
   Rhea 24829, 24830; KEGG R06974; MetaNetX MNXR100042

16. Aspartate carbamoyltransferase (ASPCT), EC 2.1.3.2
   L-Aspartate + Carbamoyl phosphate -> N-Carbamoyl-L-aspartate + H+ + Phosphate  (cytosol)
   Genes: k141_29_33 or k141_4_1 or k141_4_2 or (k141_29_33 and k141_29_34)
   Rhea 20013, 20014; KEGG R01397; MetaNetX MNXR96080

17. Dihydroorotase (DHORTS), EC 3.5.2.3
   (S)-Dihydroorotate + H2O <-> N-Carbamoyl-L-aspartate + H+  (cytosol)
   Genes: k141_29_33 or k141_29_34 or k141_4_2
   Rhea 24296, 24297; KEGG R01993; MetaNetX MNXR97428

18. CTP synthase (glutamine) (CTPS2), EC 6.3.4.2
   ATP + L-Glutamine + H2O + UTP -> ADP + CTP + L-Glutamate + 2 H+ + Phosphate  (cytosol)
   Genes: k141_56_6
   Rhea 26426, 26427; KEGG R00573; MetaNetX MNXR96945

19. Dihydoorotic acid dehydrogenase (quinone8) (DHORD2)
   (S)-Dihydroorotate + Ubiquinone-8 -> Orotate + Ubiquinol-8  (cytosol)
   Genes: k141_29_36 or k141_36_17 or (k141_29_36 and k141_36_17)
   Rhea 28687, 28688; MetaNetX MNXR97418

20. Dihydroorotic acid (menaquinone-8) (DHORD5)
   (S)-Dihydroorotate + Menaquinone 8 -> Menaquinol 8 + Orotate  (cytosol)
   Genes: k141_29_36 or (k141_29_36 and k141_36_17)
   Rhea 29199, 29200; MetaNetX MNXR97421

21. Dihydoorotic acid dehydrogenase  irreversible (DHORDi), EC 1.3.99.11
   (S)-Dihydroorotate + O2 -> Hydrogen peroxide + Orotate  (cytosol)
   Genes: k141_29_36 or (k141_29_35 and k141_29_36)
   Rhea 15441, 15442; MetaNetX MNXR97426

22. IMP dehydrogenase (IMPD), EC 1.1.1.205
   H2O + IMP + NAD+ -> H+ + NADH + Xanthosine 5'-phosphate  (cytosol)
   Genes: k141_28_28
   Rhea 11708, 11709; KEGG R01130; MetaNetX MNXR100830

23. GMP synthase (GMPS), EC 6.3.5.2
   ATP + Ammonium + Xanthosine 5'-phosphate -> AMP + GMP + 2 H+ + Diphosphate  (cytosol)
   Genes: k141_76_6
   Rhea 18301, 18302; KEGG R01230; MetaNetX MNXR100383

24. Guanylate kinase  GMPdATP (GK2), EC 2.7.4.8
   DATP + GMP <-> DADP + GDP  (cytosol)
   Genes: k141_29_39
   MetaNetX MNXR100145

25. GMP synthase (GMPS2), EC 6.3.5.2
   ATP + L-Glutamine + H2O + Xanthosine 5'-phosphate -> AMP + L-Glutamate + GMP + 2 H+ + Diphosphate  (cytosol)
   Genes: k141_76_6
   Rhea 11680, 11681; KEGG R01231; MetaNetX MNXR100384

26. Orotidine-5'-phosphate decarboxylase (OMPDC), EC 4.1.1.23
   H+ + Orotidine 5'-phosphate -> CO2 + UMP  (cytosol)
   Genes: k141_29_37
   Rhea 11596, 11597; KEGG R00965; MetaNetX MNXR102190

27. Phosphoribosylaminoimidazolesuccinocarboxamide synthase (PRASCSi), EC 6.3.2.6
   5-amino-1-(5-phospho-D-ribosyl)imidazole-4-carboxylate + L-Aspartate + ATP -> (S)-2-[5-Amino-1-(5-phospho-D-ribosyl)imidazole-4-carboxamido]succinate + ADP + H+ + Phosphate  (cytosol)
   Genes: k141_21_34
   Rhea 22628, 22629; KEGG R04591; MetaNetX MNXR108987

28. YUMP synthetase (YUMPS)
   Alpha-D-Ribose 5-phosphate + Uracil <-> H2O + Pseudouridine 5 phosphate  (cytosol)
   Genes: k141_28_35 or k141_55_27 or (k141_12_7 and k141_47_27)
   MetaNetX MNXR103310

29. MNXR70450 (BARB)
   H2O + NAD+ + Uracil <-> Barbiturate + H+ + NADH  (cytosol)

Genes: k141_21_29, k141_4_7, k141_50_32, k141_36_1, k141_70_18, k141_29_33, k141_4_1, k141_4_2, k141_29_34, k141_56_6, k141_29_36, k141_36_17, k141_29_35, k141_36_7, k141_4_6, k141_29_39, k141_36_5, k141_76_6, k141_28_28, k141_29_37, k141_60_3, k141_36_6, k141_21_34, k141_67_22, k141_28_35, k141_55_27, k141_12_7, k141_47_27